2702.337 (emmamglass/Gardnerella_Pangenome): Limonene and pinene degradation
Organism: Gardnerella vaginalis
4 reactions and 1 gene.
The model file names no subsystems; reactions are grouped by the subsystem or pathway that their identifiers have in BiGG, VMH, KEGG or MetaCyc, so a group may be only a fragment of its pathway.
Gene identifiers with a prefix, such as lmoi:VV02_08280, appear to be sequence matches in KEGG and can belong to other species.

1. 4-isopropenyl-7-methyloxepan-2-one lactonohydrolase, EC 3.1.1.83
   (4S,7R)-4-Isopropenyl-7-methyl-2-oxo-oxepanone + H2O → (3S)-6-Hydroxy-3-isopropenyl-heptanoate + H+  (cytosol)
   Genes: lmoi:VV02_08280

2. Monoterpene Epsilon-Lactone Hydrolase, EC 3.1.1.83
   (3S,6S)-6-Isopropenyl-3-methyl-2-oxo-oxepanone → (5S)-6-Hydroxy-5-isopropenyl-2-methylhexanoate  (cytosol)
   Genes: lmoi:VV02_08280

3. Monoterpene Epsilon-Lactone Hydrolase, EC 3.1.1.83
   (4R,7R)-4-Isopropenyl-7-methyl-2-oxo-oxepanone → (3R)-6-Hydroxy-3-isopropenyl-heptanoate  (cytosol)
   Genes: lmoi:VV02_08280

4. Isopropenylmethyloxepan-2-One Lactonohydrolase, EC 3.1.1.83
   (3S,6R)-6-Isopropenyl-3-methyl-2-oxo-oxepanone → (5R)-6-Hydroxy-5-isopropenyl-2-methylhexanoate  (cytosol)
   Genes: lmoi:VV02_08280